# One carbon pool by folate - Methanosarcina barkeri 227
KEGG pathway mbar00670
Organism: Methanosarcina barkeri 227 (Prokaryotes > Archaea > Methanobacteriota > Methanosarcina)
Genes are placed on KEGG's reference pathway by orthology. The organism may not use every step.
Class: Metabolism > Metabolism of cofactors and vitamins

C1-unit interconversion, prokaryotes (module M00140, partly present):
1) Tetrahydrofolate <=> 5,10-Methylenetetrahydrofolate. 5,10-Methylenetetrahydrofolate + Glycine + H2O <=> Tetrahydrofolate + L-Serine (R00945, EC 2.1.2.1). Catalysed by glycine hydroxymethyltransferase: MSBR2_1404.
2) 5,10-Methylenetetrahydrofolate <=> 5,10-Methenyltetrahydrofolate. 5,10-Methylenetetrahydrofolate + NADP+ <=> 5,10-Methenyltetrahydrofolate + NADPH (R01220, EC 1.5.1.5). Catalysed by methylenetetrahydrofolate dehydrogenase (NADP+) / methenyltetrahydrofolate cyclohydrolase: MSBR2_1405.
3) 5,10-Methenyltetrahydrofolate <=> 10-Formyltetrahydrofolate. 5,10-Methenyltetrahydrofolate + H2O <=> 10-Formyltetrahydrofolate + H+ (R01655, EC 3.5.4.9). Catalysed by methylenetetrahydrofolate dehydrogenase (NADP+) / methenyltetrahydrofolate cyclohydrolase: MSBR2_1405.
4) 10-Formyltetrahydrofolate <=> Tetrahydrofolate. Reaction R00943. No gene is listed for this step.

Further reactions:
- 5,10-Methylenetetrahydrofolate <=> Dihydrofolate. dUMP + 5,10-Methylenetetrahydrofolate <=> Dihydrofolate + dTMP (R02101, EC 2.1.1.45). Catalysed by thymidylate synthase: MSBR2_2276.
- 5,10-Methylenetetrahydrofolate => 5-Methyltetrahydrofolate. 5-Methyltetrahydrofolate + NAD+ <=> 5,10-Methylenetetrahydrofolate + NADH + H+ (R07168, EC 1.5.1.54). Catalysed by methylenetetrahydrofolate reductase (NADH): MSBR2_1135.
- 5,10-Methenyltetrahydrofolate => Tetrahydrofolate. 5'-Phosphoribosylglycinamide + 5,10-Methenyltetrahydrofolate + H2O <=> 5'-Phosphoribosyl-N-formylglycinamide + Tetrahydrofolate (R04326, EC 2.1.2.2). Catalysed by phosphoribosylglycinamide formyltransferase 1: MSBR2_1403.
- 10-Formyltetrahydrofolate => Tetrahydrofolate. L-Methionyl-tRNA + 10-Formyltetrahydrofolate <=> Tetrahydrofolate + N-Formylmethionyl-tRNA (R03940, EC 2.1.2.9). Catalysed by methionyl-tRNA formyltransferase: MSBR2_2300.
- 10-Formyltetrahydrofolate <=> Tetrahydrofolate. 10-Formyltetrahydrofolate + 5'-Phosphoribosylglycinamide <=> Tetrahydrofolate + 5'-Phosphoribosyl-N-formylglycinamide (R04325, EC 2.1.2.2). Catalysed by phosphoribosylglycinamide formyltransferase 1: MSBR2_1403.
- 10-Formyltetrahydrofolate <=> Tetrahydrofolate. 10-Formyltetrahydrofolate + 1-(5'-Phosphoribosyl)-5-amino-4-imidazolecarboxamide <=> Tetrahydrofolate + 1-(5'-Phosphoribosyl)-5-formamido-4-imidazolecarboxamide (R04560, EC 2.1.2.3). Catalysed by phosphoribosylaminoimidazolecarboxamide formyltransferase / IMP cyclohydrolase: MSBR2_3094.
